JX_bin_7_pep (JianfengLiu1/Biohydrogen_GEMs_iMeta): ATP-driven transport
Organism: an organism or community that the file does not name
11 reactions and 14 genes.
The model file names no subsystems; reactions are grouped by the subsystem or pathway that their identifiers have in BiGG, VMH, KEGG or MetaCyc, so a group may be only a fragment of its pathway.

reaction | equation | compartment | EC | gene rule | PMID
ARGabc: L-arginine transport via ABC system | L-Arginine [extracellular space] + ATP [cytosol] + H2O [cytosol] => ADP [cytosol] + L-Arginine [cytosol] + H+ [cytosol] + Phosphate [cytosol] | several | 3.6.3.21 | JX_bin_7_GM000466 or JX_bin_7_GM000727 or JX_bin_7_GM000728 or JX_bin_7_GM001369 or JX_bin_7_GM001370 or (JX_bin_7_GM000466 and JX_bin_7_GM001370) | -
ASNabc: L-asparagine transport via ABC system | L-Asparagine [extracellular space] + ATP [cytosol] + H2O [cytosol] => ADP [cytosol] + L-Asparagine [cytosol] + H+ [cytosol] + Phosphate [cytosol] | several | - | JX_bin_7_GM000727 or JX_bin_7_GM000728 or JX_bin_7_GM001369 or JX_bin_7_GM001370 | -
GLYabc: Glycine transport via ABC system | ATP [cytosol] + Glycine [extracellular space] + H2O [cytosol] => ADP [cytosol] + Glycine [cytosol] + H+ [cytosol] + Phosphate [cytosol] | several | - | JX_bin_7_GM000727 or JX_bin_7_GM000728 or JX_bin_7_GM001369 or JX_bin_7_GM001370 | -
LYSabc: L-lysine transport via ABC system | ATP [cytosol] + H2O [cytosol] + L-Lysine [extracellular space] => ADP [cytosol] + H+ [cytosol] + L-Lysine [cytosol] + Phosphate [cytosol] | several | 3.6.3.21 | JX_bin_7_GM000727 or JX_bin_7_GM000728 or JX_bin_7_GM001369 or JX_bin_7_GM001370 | -
NAabc | ATP [cytosol] + H2O [cytosol] + Sodium [extracellular space] => ADP [cytosol] + H+ [cytosol] + Sodium [cytosol] + Phosphate [cytosol] | several | - | JX_bin_7_GM001021 or JX_bin_7_GM001539 | -
NO3abc | ATP [cytosol] + H2O [cytosol] + Nitrate [extracellular space] => ADP [cytosol] + H+ [cytosol] + Nitrate [cytosol] + Phosphate [cytosol] | several | - | JX_bin_7_GM000242 or JX_bin_7_GM000243 | -
PHEabc | ATP [cytosol] + H2O [cytosol] + L-Phenylalanine [extracellular space] => ADP [cytosol] + H+ [cytosol] + L-Phenylalanine [cytosol] + Phosphate [cytosol] | several | - | JX_bin_7_GM000727 or JX_bin_7_GM000728 or JX_bin_7_GM001369 or JX_bin_7_GM001370 | -
SERabc: L-serine transport via ABC system | ATP [cytosol] + H2O [cytosol] + L-Serine [extracellular space] => ADP [cytosol] + H+ [cytosol] + Phosphate [cytosol] + L-Serine [cytosol] | several | - | JX_bin_7_GM000727 or JX_bin_7_GM000728 or JX_bin_7_GM001369 or JX_bin_7_GM001370 | -
THRabc: L-threonine transport via ABC system | ATP [cytosol] + H2O [cytosol] + L-Threonine [extracellular space] => ADP [cytosol] + H+ [cytosol] + Phosphate [cytosol] + L-Threonine [cytosol] | several | - | JX_bin_7_GM000727 or JX_bin_7_GM000728 or JX_bin_7_GM001369 or JX_bin_7_GM001370 or (JX_bin_7_GM000761 and JX_bin_7_GM000763 and JX_bin_7_GM000764 and JX_bin_7_GM001657 and JX_bin_7_GM001659) | -
TRPabc | ATP [cytosol] + H2O [cytosol] + L-Tryptophan [extracellular space] => ADP [cytosol] + H+ [cytosol] + Phosphate [cytosol] + L-Tryptophan [cytosol] | several | - | JX_bin_7_GM000727 or JX_bin_7_GM000728 or JX_bin_7_GM001369 or JX_bin_7_GM001370 | -
TYRabc | ATP [cytosol] + H2O [cytosol] + L-Tyrosine [extracellular space] => ADP [cytosol] + H+ [cytosol] + Phosphate [cytosol] + L-Tyrosine [cytosol] | several | - | JX_bin_7_GM000727 or JX_bin_7_GM000728 or JX_bin_7_GM001369 or JX_bin_7_GM001370 | -

Genes: JX_bin_7_GM000466, JX_bin_7_GM000727, JX_bin_7_GM000728, JX_bin_7_GM001369, JX_bin_7_GM001370, JX_bin_7_GM001021, JX_bin_7_GM001539, JX_bin_7_GM000242, JX_bin_7_GM000243, JX_bin_7_GM000761, JX_bin_7_GM000763, JX_bin_7_GM000764, JX_bin_7_GM001657, JX_bin_7_GM001659